Pathway: Phenylalanine metabolism - Salmonella enterica subsp. enterica serovar Typhi P-stx-12
KEGG pathway sex00360
Organism: Salmonella enterica subsp. enterica serovar Typhi P-stx-12 (Prokaryotes > Bacteria > Enterobacteria > Salmonella)
Projected from a reference pathway through KEGG orthologs, so not all of it need apply to this organism.
Only part of this genome's gene assignments is listed here.
Class: Metabolism > Amino acid metabolism

Reactions:
* Phenylpyruvate <=> L-Phenylalanine. L-Phenylalanine + 2-Oxoglutarate <=> Phenylpyruvate + L-Glutamate (R00694, EC 2.6.1.1, 2.6.1.57, 2.6.1.9). Catalysed by aspartate aminotransferase: STBHUCCB_20520; histidinol-phosphate aminotransferase: STBHUCCB_8520; aromatic-amino-acid transaminase: STBHUCCB_43940.
* D-Phenylalanine => Phenylpyruvate. D-Phenylalanine + H2O + Quinone <=> Phenylpyruvate + Ammonia + Hydroquinone (R01374, EC 1.4.5.1). Catalysed by D-amino-acid dehydrogenase: STBHUCCB_11510.
* Phenylacetaldehyde <=> Phenylacetic acid. Phenylacetaldehyde + NAD+ + H2O <=> Phenylacetic acid + NADH + H+ (R02536, EC 1.2.1.39). Catalysed by phenylacetaldehyde dehydrogenase: STBHUCCB_32160.
* L-Phenylalanine => N-Acetyl-L-phenylalanine. Acetyl-CoA + L-Phenylalanine <=> CoA + N-Acetyl-L-phenylalanine (R00693, EC 2.3.1.53). Catalysed by L-phenylalanine/L-methionine N-acetyltransferase: STBHUCCB_42050.
* L-Phenylalanine => 2-Phenylacetamide. L-Phenylalanine + Oxygen <=> 2-Phenylacetamide + CO2 (R00698, EC 1.11.1.21). Catalysed by catalase-peroxidase: STBHUCCB_36870.
